Transport, ABC system in an organism or community that the file does not name
Subsystem of GCF_902652195.1 (pascalaldo/bigg_models_data), a genome-scale metabolic model of an organism or community that the file does not name. It holds 7 reactions and 2 genes.
The model file names no subsystems; reactions are grouped by the subsystem or pathway that their identifiers have in BiGG, VMH, KEGG or MetaCyc, so a group may be only a fragment of its pathway.

- L-alanine-L-glutamate [periplasm] + ATP [cytosol] + H2O [cytosol] → L-alanine-L-glutamate [cytosol] + ADP [cytosol] + H+ [cytosol] + Phosphate [cytosol]. L Alaninylglutamate  LalaLglu  transport via ABC system  periplasm, encoded by CLOINNGCF_902652195_02790 or (CLOINNGCF_902652195_02785 and CLOINNGCF_902652195_02790).
- ATP [cytosol] + Beta alanylL alanine [periplasm] + H2O [cytosol] → ADP [cytosol] + Beta alanylL alanine [cytosol] + H+ [cytosol] + Phosphate [cytosol]. Beta alanyl L alanine transport via ABC system  periplasm, encoded by CLOINNGCF_902652195_02790 or (CLOINNGCF_902652195_02785 and CLOINNGCF_902652195_02790).
- ATP [cytosol] + Beta alanyl beta alanine [periplasm] + H2O [cytosol] → ADP [cytosol] + Beta alanyl beta alanine [cytosol] + H+ [cytosol] + Phosphate [cytosol]. Beta alanyl beta alanine transport via ABC system  periplasm, encoded by CLOINNGCF_902652195_02790 or (CLOINNGCF_902652195_02785 and CLOINNGCF_902652195_02790).
- ATP [cytosol] + Beta alanylL glycine [periplasm] + H2O [cytosol] → ADP [cytosol] + Beta alanylL glycine [cytosol] + H+ [cytosol] + Phosphate [cytosol]. Beta alanyl L glycine transport via ABC system  periplasm, encoded by CLOINNGCF_902652195_02790 or (CLOINNGCF_902652195_02785 and CLOINNGCF_902652195_02790).
- ATP [cytosol] + Beta alanylL leucine [periplasm] + H2O [cytosol] → ADP [cytosol] + Beta alanylL leucine [cytosol] + H+ [cytosol] + Phosphate [cytosol]. Beta alanyl L leucine transport via ABC system  periplasm, encoded by CLOINNGCF_902652195_02790 or (CLOINNGCF_902652195_02785 and CLOINNGCF_902652195_02790).
- ATP [cytosol] + Beta Alaninamide [periplasm] + H2O [cytosol] → ADP [cytosol] + Beta Alaninamide [cytosol] + H+ [cytosol] + Phosphate [cytosol]. Beta alanyl L alanine transport via ABC system  periplasm, encoded by CLOINNGCF_902652195_02790 or (CLOINNGCF_902652195_02785 and CLOINNGCF_902652195_02790).
- ATP [cytosol] + L-Carnosine [periplasm] + H2O [cytosol] → ADP [cytosol] + L-Carnosine [cytosol] + H+ [cytosol] + Phosphate [cytosol]. Carnosine transport via ABC system  periplasm, encoded by CLOINNGCF_902652195_02790 or (CLOINNGCF_902652195_02785 and CLOINNGCF_902652195_02790).